One subsystem of KBase model GCF_000018685.1, a genome-scale metabolic model of Lachnoclostridium phytofermentans ISDg: 17 reactions and 16 genes.
The model file names no subsystems; reactions are grouped by the subsystem or pathway that their identifiers have in BiGG, VMH, KEGG or MetaCyc, so a group may be only a fragment of its pathway.

reaction | equation | compartment | EC | gene rule | PMID
Spermidine acetyltransferase (N8) | Acetyl-CoA + Spermidine -> CoA + H+ + N8-Acetylspermidine | cytosol | 2.3.1.57 | CPHY_RS16840 and CPHY_RS16200 and CPHY_RS09540 | -
N2-Acetyl-L-ornithine:2-oxoglutarate aminotransferase | 2-Oxoglutarate + N-Acetylornithine <-> L-Glutamate + 2-Acetamido-5-oxopentanoate | cytosol | 2.6.1.11 | CPHY_RS10090 | -
ATP:L-glutamate 5-phosphotransferase | ATP + L-Glutamate <-> ADP + L-Glutamyl 5-phosphate | cytosol | 2.7.2.11 | CPHY_RS13430 | -
L-glutamate-5-semialdehyde:NADP+ 5-oxidoreductase (phosphorylating) | NADPH + H+ + L-Glutamyl 5-phosphate -> NADP + Phosphate + L-Glutamate5-semialdehyde | cytosol | 1.2.1.41 | CPHY_RS13415 | -
L-glutamate 5-semialdehyde dehydratase (spontaneous) | L-Glutamate5-semialdehyde -> H2O + H+ + 1-Pyrroline-5-carboxylate | cytosol | - | - | -
L-Proline:NADP+ 5-oxidoreductase | NADP + L-Proline <-> NADPH + 2 H+ + 1-Pyrroline-5-carboxylate | cytosol | 1.5.1.2 | CPHY_RS16340 and CPHY_RS15080 | -
L-Proline:NAD+ 5-oxidoreductase | NAD + L-Proline <-> NADH + 2 H+ + 1-Pyrroline-5-carboxylate | cytosol | 1.5.1.2 | CPHY_RS16340 and CPHY_RS15080 | -
Acetyl-CoA:L-glutamate N-acetyltransferase | Acetyl-CoA + L-Glutamate -> CoA + H+ + N-Acetyl-L-glutamate | cytosol | 2.3.1.1 | CPHY_RS10080 | -
N2-Acetyl-L-ornithine:L-glutamate N-acetyltransferase | L-Glutamate + N-Acetylornithine <-> Ornithine + N-Acetyl-L-glutamate | cytosol | 2.3.1.35 | CPHY_RS10080 | -
N2-Acetyl-L-ornithine amidohydrolase | H2O + N-Acetylornithine <-> Acetate + Ornithine | cytosol | 3.5.1.14, 3.5.1.16 | CPHY_RS07815 | -
Carbamoyl-phosphate:L-ornithine carbamoyltransferase | Ornithine + Carbamoylphosphate -> Phosphate + H+ + Citrulline | cytosol | 2.1.3.3 | CPHY_RS02340 | -
ATP:N-acetyl-L-glutamate 5-phosphotransferase | ATP + N-Acetyl-L-glutamate <-> ADP + n-acetylglutamyl-phosphate | cytosol | 2.7.2.8 | CPHY_RS10085 | -
N-acetyl-L-glutamate-5-semialdehyde:NADP+ 5-oxidoreductase (phosphrylating) | NADPH + H+ + n-acetylglutamyl-phosphate -> NADP + Phosphate + 2-Acetamido-5-oxopentanoate | cytosol | 1.2.1.38 | CPHY_RS10075 | -
L-arginine carboxy-lyase (agmatine-forming) | L-Arginine + H+ -> CO2 + Agmatine | cytosol | 4.1.1.19 | CPHY_RS15840 | -
Agmatine amidinohydrolase | H2O + Agmatine -> Urea + Putrescine | cytosol | 3.5.3.11 | CPHY_RS15830 | -
4-Aminobutyraldehyde:NAD+ oxidoreductase | H2O + NADP + 4-Aminobutanal -> NADPH + 2 H+ + GABA | cytosol | 1.2.1.3 | CPHY_RS15765 | -
4-aminobutanal:NAD+ 1-oxidoreductase | H2O + NAD + 4-Aminobutanal -> NADH + 2 H+ + GABA | cytosol | 1.2.1.-, 1.2.1.19, 1.2.1.3 | CPHY_RS15765 | -

Genes: CPHY_RS13430, CPHY_RS10080, CPHY_RS16840, CPHY_RS16200, CPHY_RS09540, CPHY_RS10090, CPHY_RS15840, CPHY_RS10085, CPHY_RS16340, CPHY_RS15080, CPHY_RS07815, CPHY_RS15830, CPHY_RS15765, CPHY_RS13415, CPHY_RS10075, CPHY_RS02340

Subsystem: Arginine and proline metabolism